Roseobacter-litoralis-strain-B14 (27410/27410-2020-group-project-group11_-roseobacter): Glycerophospholipid metabolism
Organism: Roseobacter litoralis
135 reactions and 18 genes.
The model file names no subsystems; reactions are grouped by the subsystem or pathway that their identifiers have in BiGG, VMH, KEGG or MetaCyc, so a group may be only a fragment of its pathway.

reaction | equation | compartment | EC | gene rule | PMID
Acyl-(acyl carrier protein):phosphate acyltransferase (C12:0) | Dodecanoyl-ACP (n-C12:0ACP) + H+ + Phosphate → Acyl carrier protein + Dodecanoly-phosphate (n-C12:0) | cytosol | - | WP_187429214.1 or WP_187431691.1 or (WP_187429214.1 and WP_187431691.1) | -
Acyl-phosphate:glycerol-3-phosphate acyltransferase (C12:0) | Dodecanoly-phosphate (n-C12:0) + Glycerol 3-phosphate → 1-dodecanoyl-sn-glycerol 3-phosphate + H+ + Phosphate | cytosol | - | WP_187431330.1 | -
1-tetradecanoyl-sn-glycerol 3-phosphate O-acyltransferase (n-C12:0) | 1-dodecanoyl-sn-glycerol 3-phosphate + Dodecanoyl-ACP (n-C12:0ACP) → Acyl carrier protein + 1,2-didodecanoyl-sn-glycerol 3-phosphate | cytosol | 2.3.1.51 | WP_187430760.1 or WP_187430902.1 | -
CDP-diacylglycerol synthetase (n-C12:0) | CTP + H+ + 1,2-didodecanoyl-sn-glycerol 3-phosphate → CDP-1,2-didodecanoylglycerol + Diphosphate | cytosol | 2.7.7.41 | WP_187430057.1 | -
Phosphatidylglycerol synthase (n-C12:0) | CDP-1,2-didodecanoylglycerol + Glycerol 3-phosphate → CMP + H+ + Phosphatidylglycerophosphate (didodecanoyl, n-C12:0) | cytosol | 2.7.8.5 | WP_187431069.1 | -
Phosphatidylglycerol phosphate phosphatase (n-C14:0) | H2O + Phosphatidylglycerophosphate (didodecanoyl, n-C12:0) → Phosphatidylglycerol (didodecanoyl, n-C12:0) + Phosphate | cytosol | 3.1.3.27 | WP_187431875.1 | -
Phosphatidylserine syntase (n-C12:0) | CDP-1,2-didodecanoylglycerol + L-Serine → CMP + H+ + Phosphatidylserine (didodecanoyl, n-C12:0) | cytosol | 2.7.8.8 | - | -
Phosphatidylserine decarboxylase (n-C12:0) | H+ + Phosphatidylserine (didodecanoyl, n-C12:0) → CO2 + Phosphatidylethanolamine (didodecanoyl, n-C12:0) | cytosol | 4.1.1.65 | - | -
Acyl-(acyl carrier protein):phosphate acyltransferase (C14:0) | H+ + Myristoyl-ACP (n-C14:0ACP) + Phosphate → Acyl carrier protein + Tetradecanoyl-phosphate (n-C14:0) | cytosol | - | WP_187429214.1 or WP_187431691.1 or (WP_187429214.1 and WP_187431691.1) | -
Acyl-phosphate:glycerol-3-phosphate acyltransferase (C14:0) | Glycerol 3-phosphate + Tetradecanoyl-phosphate (n-C14:0) → 1-tetradecanoyl-sn-glycerol 3-phosphate + H+ + Phosphate | cytosol | - | WP_187431330.1 | -
1-tetradecanoyl-sn-glycerol 3-phosphate O-acyltransferase (n-C14:0) | 1-tetradecanoyl-sn-glycerol 3-phosphate + Myristoyl-ACP (n-C14:0ACP) → Acyl carrier protein + 1,2-ditetradecanoyl-sn-glycerol 3-phosphate | cytosol | 2.3.1.51 | WP_187430760.1 or WP_187430902.1 | -
CDP-diacylglycerol synthetase (n-C14:0) | CTP + H+ + 1,2-ditetradecanoyl-sn-glycerol 3-phosphate → CDP-1,2-ditetradecanoylglycerol + Diphosphate | cytosol | 2.7.7.41 | WP_187430057.1 | -
Phosphatidylglycerol synthase (n-C14:0) | CDP-1,2-ditetradecanoylglycerol + Glycerol 3-phosphate → CMP + H+ + Phosphatidylglycerophosphate (ditetradecanoyl, n-C14:0) | cytosol | - | WP_187431069.1 | -
Phosphatidylglycerol phosphate phosphatase (n-C14:0) | H2O + Phosphatidylglycerophosphate (ditetradecanoyl, n-C14:0) → Phosphatidylglycerol (ditetradecanoyl, n-C14:0) + Phosphate | cytosol | - | WP_187431875.1 | -
Phosphatidylserine syntase (n-C14:0) | CDP-1,2-ditetradecanoylglycerol + L-Serine → CMP + H+ + Phosphatidylserine (ditetradecanoyl, n-C14:0) | cytosol | - | - | -
Phosphatidylserine decarboxylase (n-C14:0) | H+ + Phosphatidylserine (ditetradecanoyl, n-C14:0) → CO2 + Phosphatidylethanolamine (ditetradecanoyl, n-C14:0) | cytosol | - | - | -
Acyl-(acyl carrier protein):phosphate acyltransferase (C14:1) | H+ + Phosphate + Cis-tetradec-7-enoyl-[acyl-carrier protein] (n-C14:1) → Acyl carrier protein + Tetradecanoyl-phosphate (n-C14:1) | cytosol | - | WP_187429214.1 or WP_187431691.1 or (WP_187429214.1 and WP_187431691.1) | -
Acyl-phosphate:glycerol-3-phosphate acyltransferase (C14:1) | Glycerol 3-phosphate + Tetradecanoyl-phosphate (n-C14:1) → 1-tetradec-7-enoyl-sn-glycerol 3-phosphate + H+ + Phosphate | cytosol | - | WP_187431330.1 | -
1-tetradec-7-enoyl-sn-glycerol 3-phosphate O-acyltransferase (n-C14:1) | 1-tetradec-7-enoyl-sn-glycerol 3-phosphate + Cis-tetradec-7-enoyl-[acyl-carrier protein] (n-C14:1) → Acyl carrier protein + 1,2-ditetradec-7-enoyl-sn-glycerol 3-phosphate | cytosol | 2.3.1.51 | WP_187430902.1 | -
CDP-diacylglycerol synthetase (n-C14:1) | CTP + H+ + 1,2-ditetradec-7-enoyl-sn-glycerol 3-phosphate → CDP-1,2-ditetradec-7-enoylglycerol + Diphosphate | cytosol | 2.7.7.41 | WP_187430057.1 | -
Phosphatidylglycerol synthase (n-C14:1) | CDP-1,2-ditetradec-7-enoylglycerol + Glycerol 3-phosphate → CMP + H+ + Phosphatidylglycerophosphate (ditetradec-7-enoyl, n-C14:1) | cytosol | - | WP_187431069.1 | -
Phosphatidylglycerol phosphate phosphatase (n-C14:1) | H2O + Phosphatidylglycerophosphate (ditetradec-7-enoyl, n-C14:1) → Phosphatidylglycerol (ditetradec-7-enoyl, n-C14:1) + Phosphate | cytosol | - | WP_187431875.1 | -
Phosphatidylserine syntase (n-C14:1) | CDP-1,2-ditetradec-7-enoylglycerol + L-Serine → CMP + H+ + Phosphatidylserine (ditetradec-7-enoyl, n-C14:1) | cytosol | - | - | -
Phosphatidylserine decarboxylase (n-C14:1) | H+ + Phosphatidylserine (ditetradec-7-enoyl, n-C14:1) → CO2 + Phosphatidylethanolamine (ditetradec-7-enoyl, n-C14:1) | cytosol | - | - | -
Acyl-(acyl carrier protein):phosphate acyltransferase (C16:0) | H+ + Palmitoyl-ACP (n-C16:0ACP) + Phosphate → Acyl carrier protein + Hexadecanoyl-phosphate (n-C16:0) | cytosol | - | WP_187429214.1 or WP_187431691.1 or (WP_187429214.1 and WP_187431691.1) | -
Acyl-phosphate:glycerol-3-phosphate acyltransferase (C16:0) | Glycerol 3-phosphate + Hexadecanoyl-phosphate (n-C16:0) → 1-hexadecanoyl-sn-glycerol 3-phosphate + H+ + Phosphate | cytosol | - | WP_187431330.1 | -
1-hexadecanoyl-sn-glycerol 3-phosphate O-acyltransferase (n-C16:0) | 1-hexadecanoyl-sn-glycerol 3-phosphate + Palmitoyl-ACP (n-C16:0ACP) → Acyl carrier protein + 1,2-dihexadecanoyl-sn-glycerol 3-phosphate | cytosol | 2.3.1.51 | WP_187430760.1 or WP_187430902.1 | -
CDP-diacylglycerol synthetase (n-C16:0) | CTP + H+ + 1,2-dihexadecanoyl-sn-glycerol 3-phosphate → CDP-1,2-dihexadecanoylglycerol + Diphosphate | cytosol | 2.7.7.41 | WP_187430057.1 | -
Phosphatidylglycerol synthase (n-C16:0) | CDP-1,2-dihexadecanoylglycerol + Glycerol 3-phosphate → CMP + H+ + Phosphatidylglycerophosphate (dihexadecanoyl, n-C16:0) | cytosol | 2.7.8.5 | WP_187431069.1 | -
Phosphatidylglycerol phosphate phosphatase (n-C16:0) | H2O + Phosphatidylglycerophosphate (dihexadecanoyl, n-C16:0) → Phosphatidylglycerol (dihexadecanoyl, n-C16:0) + Phosphate | cytosol | 3.1.3.27 | WP_187431875.1 | -
Phosphatidylserine syntase (n-C16:0) | CDP-1,2-dihexadecanoylglycerol + L-Serine → CMP + H+ + Phosphatidylserine (dihexadecanoyl, n-C16:0) | cytosol | 2.7.8.8 | WP_187428690.1 | -
Phosphatidylserine decarboxylase (n-C16:0) | H+ + Phosphatidylserine (dihexadecanoyl, n-C16:0) → CO2 + Phosphatidylethanolamine (dihexadecanoyl, n-C16:0) | cytosol | 4.1.1.65 | WP_187428691.1 | -
Acyl-(acyl carrier protein):phosphate acyltransferase (C16:1) | H+ + Cis-hexadec-9-enoyl-[acyl-carrier protein] (n-C16:1) + Phosphate → Acyl carrier protein + Hexadecanoyl-phosphate (n-C16:1) | cytosol | - | WP_187429214.1 or WP_187431691.1 or (WP_187429214.1 and WP_187431691.1) | -
Acyl-phosphate:glycerol-3-phosphate acyltransferase (C16:1) | Glycerol 3-phosphate + Hexadecanoyl-phosphate (n-C16:1) → 1-hexadec-9-enoyl-sn-glycerol 3-phosphate + H+ + Phosphate | cytosol | - | WP_187431330.1 | -
1-hexadec-7-enoyl-sn-glycerol 3-phosphate O-acyltransferase (n-C16:1) | 1-hexadec-9-enoyl-sn-glycerol 3-phosphate + Cis-hexadec-9-enoyl-[acyl-carrier protein] (n-C16:1) → Acyl carrier protein + 1,2-dihexadec-9-enoyl-sn-glycerol 3-phosphate | cytosol | 2.3.1.51 | WP_187430760.1 or WP_187430902.1 | -
CDP-diacylglycerol synthetase (n-C16:1) | CTP + H+ + 1,2-dihexadec-9-enoyl-sn-glycerol 3-phosphate → CDP-1,2-dihexadec-9-enoylglycerol + Diphosphate | cytosol | 2.7.7.41 | WP_187430057.1 | -
Phosphatidylglycerol synthase (n-C16:1) | CDP-1,2-dihexadec-9-enoylglycerol + Glycerol 3-phosphate → CMP + H+ + Phosphatidylglycerophosphate (dihexadec-9-enoyl, n-C16:1) | cytosol | 2.7.8.5 | WP_187431069.1 | -
Phosphatidylglycerol phosphate phosphatase (n-C16:1) | H2O + Phosphatidylglycerophosphate (dihexadec-9-enoyl, n-C16:1) → Phosphatidylglycerol (dihexadec-9-enoyl, n-C16:1) + Phosphate | cytosol | 3.1.3.27 | WP_187431875.1 | -
Phosphatidylserine syntase (n-C16:1) | CDP-1,2-dihexadec-9-enoylglycerol + L-Serine → CMP + H+ + Phosphatidylserine (dihexadec-9-enoyl, n-C16:1) | cytosol | 2.7.8.8 | - | -
Phosphatidylserine decarboxylase (n-C16:1) | H+ + Phosphatidylserine (dihexadec-9-enoyl, n-C16:1) → CO2 + Phosphatidylethanolamine (dihexadec-9enoyl, n-C16:1) | cytosol | 4.1.1.65 | - | -
Acyl-(acyl carrier protein):phosphate acyltransferase (C18:0) | H+ + Octadecanoyl-ACP (n-C18:0ACP) + Phosphate → Acyl carrier protein + Octadecanoyl-phosphate (n-C18:0) | cytosol | - | WP_187429214.1 or WP_187431691.1 or (WP_187429214.1 and WP_187431691.1) | -
Acyl-phosphate:glycerol-3-phosphate acyltransferase (C18:0) | Glycerol 3-phosphate + Octadecanoyl-phosphate (n-C18:0) → 1-octadecanoyl-sn-glycerol 3-phosphate + H+ + Phosphate | cytosol | - | WP_187431330.1 | -
1-octadecanoyl-sn-glycerol 3-phosphate O-acyltransferase (n-C18:0) | 1-octadecanoyl-sn-glycerol 3-phosphate + Octadecanoyl-ACP (n-C18:0ACP) → Acyl carrier protein + 1,2-dioctadecanoyl-sn-glycerol 3-phosphate | cytosol | 2.3.1.51 | WP_187430760.1 or WP_187430902.1 | -
CDP-diacylglycerol synthetase (n-C18:0) | CTP + H+ + 1,2-dioctadecanoyl-sn-glycerol 3-phosphate → CDP-1,2-dioctadecanoylglycerol + Diphosphate | cytosol | 2.7.7.41 | WP_187430057.1 | -
Phosphatidylglycerol synthase (n-C18:0) | CDP-1,2-dioctadecanoylglycerol + Glycerol 3-phosphate → CMP + H+ + Phosphatidylglycerophosphate (dioctadecanoyl, n-C18:0) | cytosol | 2.7.8.5 | WP_187431069.1 | -
Phosphatidylglycerol phosphate phosphatase (n-C18:0) | H2O + Phosphatidylglycerophosphate (dioctadecanoyl, n-C18:0) → Phosphatidylglycerol (dioctadecanoyl, n-C18:0) + Phosphate | cytosol | 3.1.3.27 | WP_187431875.1 | -
Phosphatidylserine syntase (n-C18:0) | CDP-1,2-dioctadecanoylglycerol + L-Serine → CMP + H+ + Phosphatidylserine (dioctadecanoyl, n-C18:0) | cytosol | 2.7.8.8 | WP_187428690.1 | -
Phosphatidylserine decarboxylase (n-C18:0) | H+ + Phosphatidylserine (dioctadecanoyl, n-C18:0) → CO2 + Phosphatidylethanolamine (dioctadecanoyl, n-C18:0) | cytosol | 4.1.1.65 | WP_187428691.1 | -
Acyl-(acyl carrier protein):phosphate acyltransferase (C18:1) | H+ + Cis-octadec-11-enoyl-[acyl-carrier protein] (n-C18:1) + Phosphate → Acyl carrier protein + Octadecanoyl-phosphate (n-C18:1) | cytosol | - | WP_187429214.1 or WP_187431691.1 or (WP_187429214.1 and WP_187431691.1) | -
Acyl-phosphate:glycerol-3-phosphate acyltransferase (C18:1) | Glycerol 3-phosphate + Octadecanoyl-phosphate (n-C18:1) → 1-octadec-11-enoyl-sn-glycerol 3-phosphate + H+ + Phosphate | cytosol | - | WP_187431330.1 | -
1-octadec-7-enoyl-sn-glycerol 3-phosphate O-acyltransferase (n-C18:1) | 1-octadec-11-enoyl-sn-glycerol 3-phosphate + Cis-octadec-11-enoyl-[acyl-carrier protein] (n-C18:1) → Acyl carrier protein + 1,2-dioctadec-11-enoyl-sn-glycerol 3-phosphate | cytosol | 2.3.1.51 | WP_187430760.1 or WP_187430902.1 | -
CDP-diacylglycerol synthetase (n-C18:1) | CTP + H+ + 1,2-dioctadec-11-enoyl-sn-glycerol 3-phosphate → CDP-1,2-dioctadec-11-enoylglycerol + Diphosphate | cytosol | 2.7.7.41 | WP_187430057.1 | -
Phosphatidylglycerol synthase (n-C18:1) | CDP-1,2-dioctadec-11-enoylglycerol + Glycerol 3-phosphate → CMP + H+ + Phosphatidylglycerophosphate (dioctadec-11-enoyl, n-C18:1) | cytosol | 2.7.8.5 | WP_187431069.1 | -
Phosphatidylglycerol phosphate phosphatase (n-C18:1) | H2O + Phosphatidylglycerophosphate (dioctadec-11-enoyl, n-C18:1) → Phosphatidylglycerol (dioctadec-11-enoyl, n-C18:1) + Phosphate | cytosol | 3.1.3.27 | WP_187431875.1 | -
Phosphatidylserine syntase (n-C18:1) | CDP-1,2-dioctadec-11-enoylglycerol + L-Serine → CMP + H+ + Phosphatidylserine (dioctadec-11-enoyl, n-C18:1) | cytosol | 2.7.8.8 | - | -
Phosphatidylserine decarboxylase (n-C18:1) | H+ + Phosphatidylserine (dioctadec-11-enoyl, n-C18:1) → CO2 + Phosphatidylethanolamine (dioctadec-11-enoyl, n-C18:1) | cytosol | 4.1.1.65 | - | -
Diacylglycerol kinase (n-C18:1) | 1,2-Diacyl-sn-glycerol (dioctadec-11-enoyl, n-C18:1) + ATP → ADP + H+ + 1,2-dioctadec-11-enoyl-sn-glycerol 3-phosphate | cytosol | - | - | -
Glycerophosphodiester phosphodiesterase (Glycerophosphocholine) | Sn-Glycero-3-phosphocholine + H2O → Choline + Glycerol 3-phosphate + H+ | cytosol | 3.1.4.46 | WP_187428064.1 or WP_187429714.1 | -
Glycerol-3-phosphate acyltransferase (C12:0) | Dodecanoyl-ACP (n-C12:0ACP) + Glycerol 3-phosphate → 1-dodecanoyl-sn-glycerol 3-phosphate + Acyl carrier protein | cytosol | 2.3.1.15 | WP_187429214.1 or WP_187430500.1 or (WP_187429214.1 and WP_187430500.1) | -
Glycerol-3-phosphate acyltransferase (C14:0) | Glycerol 3-phosphate + Myristoyl-ACP (n-C14:0ACP) → 1-tetradecanoyl-sn-glycerol 3-phosphate + Acyl carrier protein | cytosol | 2.3.1.15 | WP_187429214.1 or WP_187430500.1 or (WP_187429214.1 and WP_187430500.1) | -
Glycerol-3-phosphate acyltransferase (C14:1) | Glycerol 3-phosphate + Cis-tetradec-7-enoyl-[acyl-carrier protein] (n-C14:1) → 1-tetradec-7-enoyl-sn-glycerol 3-phosphate + Acyl carrier protein | cytosol | 2.3.1.15 | WP_187429214.1 or WP_187430500.1 or (WP_187429214.1 and WP_187430500.1) | -
Glycerol-3-phosphate acyltransferase (C16:0) | Glycerol 3-phosphate + Palmitoyl-ACP (n-C16:0ACP) → 1-hexadecanoyl-sn-glycerol 3-phosphate + Acyl carrier protein | cytosol | 2.3.1.15 | WP_187429214.1 or WP_187430500.1 or WP_187430923.1 or WP_187431330.1 or (WP_187429214.1 and WP_187430500.1) | -
Glycerol-3-phosphate acyltransferase (C16:1) | Glycerol 3-phosphate + Cis-hexadec-9-enoyl-[acyl-carrier protein] (n-C16:1) → 1-hexadec-9-enoyl-sn-glycerol 3-phosphate + Acyl carrier protein | cytosol | 2.3.1.15 | WP_187429214.1 or WP_187430500.1 or WP_187430923.1 or WP_187431330.1 or (WP_187429214.1 and WP_187430500.1) | -
Glycerol-3-phosphate acyltransferase (C18:0) | Glycerol 3-phosphate + Octadecanoyl-ACP (n-C18:0ACP) → 1-octadecanoyl-sn-glycerol 3-phosphate + Acyl carrier protein | cytosol | 2.3.1.15 | WP_187429214.1 or WP_187430500.1 or WP_187430923.1 or WP_187431330.1 or (WP_187429214.1 and WP_187430500.1) | -
Glycerol-3-phosphate acyltransferase (C18:1) | Glycerol 3-phosphate + Cis-octadec-11-enoyl-[acyl-carrier protein] (n-C18:1) → 1-octadec-11-enoyl-sn-glycerol 3-phosphate + Acyl carrier protein | cytosol | 2.3.1.15 | WP_187429214.1 or WP_187430500.1 or WP_187430923.1 or WP_187431330.1 or (WP_187429214.1 and WP_187430500.1) | -
Glycerol-3-phosphate dehydrogenase (NAD) | Glycerol 3-phosphate + Nicotinamide adenine dinucleotide ⇌ Dihydroxyacetone phosphate + H+ + Nicotinamide adenine dinucleotide - reduced | cytosol | 1.1.1.94 | WP_187428504.1 or WP_187430362.1 | -
Glycerol-3-phosphate dehydrogenase (NADP) | Dihydroxyacetone phosphate + H+ + Nicotinamide adenine dinucleotide phosphate - reduced → Glycerol 3-phosphate + Nicotinamide adenine dinucleotide phosphate | cytosol | 1.1.1.94 | WP_187428504.1 | -
Glycerophosphodiester phosphodiesterase (Glycerophosphoserine) | Glycerophosphoserine + H2O → Glycerol 3-phosphate + H+ + L-Serine | cytosol | 3.1.4.46 | WP_187428064.1 or WP_187429714.1 | -
Glycerophosphodiester phosphodiesterase (Glycerophosphoinositol) | Sn-Glycero-3-phospho-1-inositol + H2O → Glycerol 3-phosphate + H+ + Myo-Inositol | cytosol | 3.1.4.44 | WP_187428064.1 or WP_187429714.1 | -
Lysophospholipase L2 (2-acylglycerophosphoethanolamine, n-C12:0) | 2-Acyl-sn-glycero-3-phosphoethanolamine (n-C12:0) + H2O → Dodecanoate (n-C12:0) + Sn-Glycero-3-phosphoethanolamine + H+ | cytosol | - | WP_187429628.1 | -
Glycerophosphodiester phosphodiesterase (Glycerophosphoethanolamine) | Sn-Glycero-3-phosphoethanolamine + H2O → Ethanolamine + Glycerol 3-phosphate + H+ | cytosol | 3.1.4.46 | WP_187428064.1 or WP_187429714.1 | -
Lysophospholipase L2 (2-acylglycerophosphoethanolamine, n-C14:0) | 2-Acyl-sn-glycero-3-phosphoethanolamine (n-C14:0) + H2O → Sn-Glycero-3-phosphoethanolamine + H+ + Tetradecanoate (n-C14:0) | cytosol | - | WP_187429628.1 | -
Lysophospholipase L2 (2-acylglycerophosphoethanolamine, n-C14:1) | 2-Acyl-sn-glycero-3-phosphoethanolamine (n-C14:1) + H2O → Sn-Glycero-3-phosphoethanolamine + H+ + Tetradecenoate (n-C14:1) | cytosol | - | WP_187429628.1 | -
Lysophospholipase L2 (2-acylglycerophosphoethanolamine, n-C16:0) | 2-Acyl-sn-glycero-3-phosphoethanolamine (n-C16:0) + H2O → Sn-Glycero-3-phosphoethanolamine + H+ + Hexadecanoate (n-C16:0) | cytosol | 3.1.1.5 | WP_187429628.1 | -
Lysophospholipase L2 (2-acylglycerophosphoethanolamine, n-C16:1) | 2-Acyl-sn-glycero-3-phosphoethanolamine (n-C16:1) + H2O → Sn-Glycero-3-phosphoethanolamine + H+ + Hexadecenoate (n-C16:1) | cytosol | - | WP_187429628.1 | -
Lysophospholipase L2 (2-acylglycerophosphoethanolamine, n-C18:0) | 2-Acyl-sn-glycero-3-phosphoethanolamine (n-C18:0) + H2O → Sn-Glycero-3-phosphoethanolamine + H+ + Octadecanoate (n-C18:0) | cytosol | 3.1.1.5 | WP_187429628.1 | -
Lysophospholipase L2 (2-acylglycerophosphoethanolamine, n-C18:1) | 2-Acyl-sn-glycero-3-phosphoethanolamine (n-C18:1) + H2O → Sn-Glycero-3-phosphoethanolamine + H+ + Octadecenoate (n-C18:1) | cytosol | - | WP_187429628.1 | -
Lysophospholipase L2 (2-acylglycerophosphoglycerol, n-C12:0) | 2-Acyl-sn-glycero-3-phosphoglycerol (n-C12:0) + H2O → Dodecanoate (n-C12:0) + Glycerophosphoglycerol + H+ | cytosol | - | WP_187429628.1 | -
Glycerophosphodiester phosphodiesterase (Glycerophosphoglycerol) | Glycerophosphoglycerol + H2O → Glycerol + Glycerol 3-phosphate + H+ | cytosol | 3.1.4.46 | WP_187428064.1 or WP_187429714.1 | -
Lysophospholipase L2 (2-acylglycerophosphoglycerol, n-C14:0) | 2-Acyl-sn-glycero-3-phosphoglycerol (n-C14:0) + H2O → Glycerophosphoglycerol + H+ + Tetradecanoate (n-C14:0) | cytosol | - | WP_187429628.1 | -
Lysophospholipase L2 (2-acylglycerophosphoglycerol, n-C14:1) | 2-Acyl-sn-glycero-3-phosphoglycerol (n-C14:1) + H2O → Glycerophosphoglycerol + H+ + Tetradecenoate (n-C14:1) | cytosol | - | WP_187429628.1 | -
Lysophospholipase L2 (2-acylglycerophosphoglycerol, n-C16:0) | 2-Acyl-sn-glycero-3-phosphoglycerol (n-C16:0) + H2O → Glycerophosphoglycerol + H+ + Hexadecanoate (n-C16:0) | cytosol | - | WP_187429628.1 | -
Lysophospholipase L2 (2-acylglycerophosphoglycerol, n-C16:1) | 2-Acyl-sn-glycero-3-phosphoglycerol (n-C16:1) + H2O → Glycerophosphoglycerol + H+ + Hexadecenoate (n-C16:1) | cytosol | - | WP_187429628.1 | -
Lysophospholipase L2 (2-acylglycerophosphoglycerol, n-C18:0) | 2-Acyl-sn-glycero-3-phosphoglycerol (n-C18:0) + H2O → Glycerophosphoglycerol + H+ + Octadecanoate (n-C18:0) | cytosol | - | WP_187429628.1 | -
Lysophospholipase L2 (2-acylglycerophosphoglycerol, n-C18:1) | 2-Acyl-sn-glycero-3-phosphoglycerol (n-C18:1) + H2O → Glycerophosphoglycerol + H+ + Octadecenoate (n-C18:1) | cytosol | - | WP_187429628.1 | -
Phosphatidylglycerol phosphate phosphatase (periplasm, n-C14:0) | H2O + Phosphatidylglycerophosphate (didodecanoyl, n-C12:0) → Phosphatidylglycerol (didodecanoyl, n-C12:0) + Phosphate | periplasm | 3.1.3.27 | WP_187431875.1 | -
Phospholipase A1 (phosphatidylglycerol, n-C12:0) (periplasm) | H2O + Phosphatidylglycerol (didodecanoyl, n-C12:0) → 2-Acyl-sn-glycero-3-phosphoglycerol (n-C12:0) + Dodecanoate (n-C12:0) + H+ | periplasm | - | - | -
Phospholipase A2 (phosphatidylglycerol, n-C12:0) (periplasm) | H2O + Phosphatidylglycerol (didodecanoyl, n-C12:0) → 1-Acyl-sn-glycero-3-phosphoglycerol (n-C12:0) + Dodecanoate (n-C12:0) + H+ | periplasm | - | - | -
Lysophospholipase L1 (2-acylglycerophosphoglycerol, n-C12:0) (periplasm) | 1-Acyl-sn-glycero-3-phosphoglycerol (n-C12:0) + H2O → Dodecanoate (n-C12:0) + Glycerophosphoglycerol + H+ | periplasm | - | WP_187428983.1 | -
Phosphatidylglycerol phosphate phosphatase (periplasm, n-C14:0) | H2O + Phosphatidylglycerophosphate (ditetradecanoyl, n-C14:0) → Phosphatidylglycerol (ditetradecanoyl, n-C14:0) + Phosphate | periplasm | - | WP_187431875.1 | -
Phospholipase A1 (phosphatidylglycerol, n-C14:0) (periplasm) | H2O + Phosphatidylglycerol (ditetradecanoyl, n-C14:0) → 2-Acyl-sn-glycero-3-phosphoglycerol (n-C14:0) + H+ + Tetradecanoate (n-C14:0) | periplasm | - | - | -
Phospholipase A2 (phosphatidylglycerol, n-C14:0) (periplasm) | H2O + Phosphatidylglycerol (ditetradecanoyl, n-C14:0) → 1-Acyl-sn-glycero-3-phosphoglycerol (n-C14:0) + H+ + Tetradecanoate (n-C14:0) | periplasm | - | - | -
Lysophospholipase L1 (2-acylglycerophosphoglycerol, n-C14:0) (periplasm) | 1-Acyl-sn-glycero-3-phosphoglycerol (n-C14:0) + H2O → Glycerophosphoglycerol + H+ + Tetradecanoate (n-C14:0) | periplasm | - | WP_187428983.1 | -
Phosphatidylglycerol phosphate phosphatase (periplasm, n-C14:1) | H2O + Phosphatidylglycerophosphate (ditetradec-7-enoyl, n-C14:1) → Phosphatidylglycerol (ditetradec-7-enoyl, n-C14:1) + Phosphate | periplasm | - | WP_187431875.1 | -
Phospholipase A1 (phosphatidylglycerol, n-C14:1) (periplasm) | H2O + Phosphatidylglycerol (ditetradec-7-enoyl, n-C14:1) → 2-Acyl-sn-glycero-3-phosphoglycerol (n-C14:1) + H+ + Tetradecenoate (n-C14:1) | periplasm | - | - | -
Phospholipase A2 (phosphatidylglycerol, n-C14:1) (periplasm) | H2O + Phosphatidylglycerol (ditetradec-7-enoyl, n-C14:1) → 1-Acyl-sn-glycero-3-phosphoglycerol (n-C14:1) + H+ + Tetradecenoate (n-C14:1) | periplasm | - | - | -
Lysophospholipase L1 (2-acylglycerophosphoglycerol, n-C14:1) (periplasm) | 1-Acyl-sn-glycero-3-phosphoglycerol (n-C14:1) + H2O → Glycerophosphoglycerol + H+ + Tetradecenoate (n-C14:1) | periplasm | - | WP_187428983.1 | -
Phosphatidylglycerol phosphate phosphatase (periplasm, n-C16:0) | H2O + Phosphatidylglycerophosphate (dihexadecanoyl, n-C16:0) → Phosphatidylglycerol (dihexadecanoyl, n-C16:0) + Phosphate | periplasm | 3.1.3.27 | WP_187431875.1 | -
Phospholipase A1 (phosphatidylglycerol, n-C16:0) (periplasm) | H2O + Phosphatidylglycerol (dihexadecanoyl, n-C16:0) → 2-Acyl-sn-glycero-3-phosphoglycerol (n-C16:0) + H+ + Hexadecanoate (n-C16:0) | periplasm | - | - | -
Phospholipase A2 (phosphatidylglycerol, n-C16:0) (periplasm) | H2O + Phosphatidylglycerol (dihexadecanoyl, n-C16:0) → 1-Acyl-sn-glycero-3-phosphoglycerol (n-C16:0) + H+ + Hexadecanoate (n-C16:0) | periplasm | - | - | -
Lysophospholipase L1 (2-acylglycerophosphoglycerol, n-C16:0) (periplasm) | 1-Acyl-sn-glycero-3-phosphoglycerol (n-C16:0) + H2O → Glycerophosphoglycerol + H+ + Hexadecanoate (n-C16:0) | periplasm | - | WP_187428983.1 | -
Phosphatidylglycerol phosphate phosphatase (periplasm, n-C16:1) | H2O + Phosphatidylglycerophosphate (dihexadec-9-enoyl, n-C16:1) → Phosphatidylglycerol (dihexadec-9-enoyl, n-C16:1) + Phosphate | periplasm | 3.1.3.27 | WP_187431875.1 | -
Phospholipase A1 (phosphatidylglycerol, n-C16:1) (periplasm) | H2O + Phosphatidylglycerol (dihexadec-9-enoyl, n-C16:1) → 2-Acyl-sn-glycero-3-phosphoglycerol (n-C16:1) + H+ + Hexadecenoate (n-C16:1) | periplasm | - | - | -
Phospholipase A2 (phosphatidylglycerol, n-C16:1) (periplasm) | H2O + Phosphatidylglycerol (dihexadec-9-enoyl, n-C16:1) → 1-Acyl-sn-glycero-3-phosphoglycerol (n-C16:1) + H+ + Hexadecenoate (n-C16:1) | periplasm | - | - | -
Lysophospholipase L1 (2-acylglycerophosphoglycerol, n-C16:1) (periplasm) | 1-Acyl-sn-glycero-3-phosphoglycerol (n-C16:1) + H2O → Glycerophosphoglycerol + H+ + Hexadecenoate (n-C16:1) | periplasm | - | WP_187428983.1 | -
Phosphatidylglycerol phosphate phosphatase (periplasm, n-C18:0) | H2O + Phosphatidylglycerophosphate (dioctadecanoyl, n-C18:0) → Phosphatidylglycerol (dioctadecanoyl, n-C18:0) + Phosphate | periplasm | 3.1.3.27 | WP_187431875.1 | -
Phospholipase A1 (phosphatidylglycerol, n-C18:0) (periplasm) | H2O + Phosphatidylglycerol (dioctadecanoyl, n-C18:0) → 2-Acyl-sn-glycero-3-phosphoglycerol (n-C18:0) + H+ + Octadecanoate (n-C18:0) | periplasm | - | - | -
Phospholipase A2 (phosphatidylglycerol, n-C18:0) (periplasm) | H2O + Phosphatidylglycerol (dioctadecanoyl, n-C18:0) → 1-Acyl-sn-glycero-3-phosphoglycerol (n-C18:0) + H+ + Octadecanoate (n-C18:0) | periplasm | - | - | -
Lysophospholipase L1 (2-acylglycerophosphoglycerol, n-C18:0) (periplasm) | 1-Acyl-sn-glycero-3-phosphoglycerol (n-C18:0) + H2O → Glycerophosphoglycerol + H+ + Octadecanoate (n-C18:0) | periplasm | - | WP_187428983.1 | -
Phosphatidylglycerol phosphate phosphatase (periplasm, n-C18:1) | H2O + Phosphatidylglycerophosphate (dioctadec-11-enoyl, n-C18:1) → Phosphatidylglycerol (dioctadec-11-enoyl, n-C18:1) + Phosphate | periplasm | 3.1.3.27 | WP_187431875.1 | -
Phospholipase A1 (phosphatidylglycerol, n-C18:1) (periplasm) | H2O + Phosphatidylglycerol (dioctadec-11-enoyl, n-C18:1) → 2-Acyl-sn-glycero-3-phosphoglycerol (n-C18:1) + H+ + Octadecenoate (n-C18:1) | periplasm | - | - | -
Phospholipase A2 (phosphatidylglycerol, n-C18:1) (periplasm) | H2O + Phosphatidylglycerol (dioctadec-11-enoyl, n-C18:1) → 1-Acyl-sn-glycero-3-phosphoglycerol (n-C18:1) + H+ + Octadecenoate (n-C18:1) | periplasm | - | - | -
Lysophospholipase L1 (2-acylglycerophosphoglycerol, n-C18:1) (periplasm) | 1-Acyl-sn-glycero-3-phosphoglycerol (n-C18:1) + H2O → Glycerophosphoglycerol + H+ + Octadecenoate (n-C18:1) | periplasm | - | WP_187428983.1 | -
Phospholipase A1 (phosphatidylethanolamine, n-C12:0) (periplasm) | H2O + Phosphatidylethanolamine (didodecanoyl, n-C12:0) → 2-Acyl-sn-glycero-3-phosphoethanolamine (n-C12:0) + Dodecanoate (n-C12:0) + H+ | periplasm | - | - | -
Phospholipase A1 (phosphatidylethanolamine, n-C14:0) (periplasm) | H2O + Phosphatidylethanolamine (ditetradecanoyl, n-C14:0) → 2-Acyl-sn-glycero-3-phosphoethanolamine (n-C14:0) + H+ + Tetradecanoate (n-C14:0) | periplasm | - | - | -
Phospholipase A1 (phosphatidylethanolamine, n-C14:1) (periplasm) | H2O + Phosphatidylethanolamine (ditetradec-7-enoyl, n-C14:1) → 2-Acyl-sn-glycero-3-phosphoethanolamine (n-C14:1) + H+ + Tetradecenoate (n-C14:1) | periplasm | - | - | -
Phospholipase A1 (phosphatidylethanolamine, n-C16:1) (periplasm) | H2O + Phosphatidylethanolamine (dihexadec-9enoyl, n-C16:1) → 2-Acyl-sn-glycero-3-phosphoethanolamine (n-C16:1) + H+ + Hexadecenoate (n-C16:1) | periplasm | - | - | -
Phospholipase A1 (phosphatidylethanolamine, n-C18:0) (periplasm) | H2O + Phosphatidylethanolamine (dioctadecanoyl, n-C18:0) → 2-Acyl-sn-glycero-3-phosphoethanolamine (n-C18:0) + H+ + Octadecanoate (n-C18:0) | periplasm | 3.1.1.32 | - | -
Phospholipase A1 (phosphatidylethanolamine, n-C18:1) (periplasm) | H2O + Phosphatidylethanolamine (dioctadec-11-enoyl, n-C18:1) → 2-Acyl-sn-glycero-3-phosphoethanolamine (n-C18:1) + H+ + Octadecenoate (n-C18:1) | periplasm | - | - | -
Phospholipase A2 (phosphatidate, n-C12:0) (periplasm) | H2O + 1,2-didodecanoyl-sn-glycerol 3-phosphate → 1-dodecanoyl-sn-glycerol 3-phosphate + Dodecanoate (n-C12:0) + H+ | periplasm | 3.1.1.4 | - | -
Lysophospholipase L1 (2-acylglycerophosphotidate, n-C12:0) (periplasm) | 1-dodecanoyl-sn-glycerol 3-phosphate + H2O → Dodecanoate (n-C12:0) + Glycerol 3-phosphate + H+ | periplasm | 3.1.1.5 | WP_187428983.1 | -
Phospholipase A2 (phosphatidate, n-C14:0) (periplasm) | H2O + 1,2-ditetradecanoyl-sn-glycerol 3-phosphate → 1-tetradecanoyl-sn-glycerol 3-phosphate + H+ + Tetradecanoate (n-C14:0) | periplasm | 3.1.1.4 | - | -
Lysophospholipase L1 (2-acylglycerophosphotidate, n-C14:0) (periplasm) | 1-tetradecanoyl-sn-glycerol 3-phosphate + H2O → Glycerol 3-phosphate + H+ + Tetradecanoate (n-C14:0) | periplasm | 3.1.1.5 | WP_187428983.1 | -
Phospholipase A2 (phosphatidate, n-C14:1) (periplasm) | H2O + 1,2-ditetradec-7-enoyl-sn-glycerol 3-phosphate → 1-tetradec-7-enoyl-sn-glycerol 3-phosphate + H+ + Tetradecenoate (n-C14:1) | periplasm | 3.1.1.4 | - | -
Lysophospholipase L1 (2-acylglycerophosphotidate, n-C14:1) (periplasm) | 1-tetradec-7-enoyl-sn-glycerol 3-phosphate + H2O → Glycerol 3-phosphate + H+ + Tetradecenoate (n-C14:1) | periplasm | 3.1.1.5 | WP_187428983.1 | -
Phospholipase A2 (phosphatidate, n-C16:0) (periplasm) | H2O + 1,2-dihexadecanoyl-sn-glycerol 3-phosphate → 1-hexadecanoyl-sn-glycerol 3-phosphate + H+ + Hexadecanoate (n-C16:0) | periplasm | 3.1.1.4 | - | -
Lysophospholipase L1 (2-acylglycerophosphotidate, n-C16:0) (periplasm) | 1-hexadecanoyl-sn-glycerol 3-phosphate + H2O → Glycerol 3-phosphate + H+ + Hexadecanoate (n-C16:0) | periplasm | 3.1.1.5 | WP_187428983.1 | -
Phospholipase A2 (phosphatidate, n-C16:1) (periplasm) | H2O + 1,2-dihexadec-9-enoyl-sn-glycerol 3-phosphate → 1-hexadec-9-enoyl-sn-glycerol 3-phosphate + H+ + Hexadecenoate (n-C16:1) | periplasm | - | - | -
Lysophospholipase L1 (2-acylglycerophosphotidate, n-C16:1) (periplasm) | 1-hexadec-9-enoyl-sn-glycerol 3-phosphate + H2O → Glycerol 3-phosphate + H+ + Hexadecenoate (n-C16:1) | periplasm | - | WP_187428983.1 | -
Phospholipase A2 (phosphatidate, n-C18:0) (periplasm) | H2O + 1,2-dioctadecanoyl-sn-glycerol 3-phosphate → 1-octadecanoyl-sn-glycerol 3-phosphate + H+ + Octadecanoate (n-C18:0) | periplasm | 3.1.1.4 | - | -
Lysophospholipase L1 (2-acylglycerophosphotidate, n-C18:0) (periplasm) | 1-octadecanoyl-sn-glycerol 3-phosphate + H2O → Glycerol 3-phosphate + H+ + Octadecanoate (n-C18:0) | periplasm | 3.1.1.5 | WP_187428983.1 | -
Phospholipase A2 (phosphatidate, n-C18:1) (periplasm) | H2O + 1,2-dioctadec-11-enoyl-sn-glycerol 3-phosphate → 1-octadec-11-enoyl-sn-glycerol 3-phosphate + H+ + Octadecenoate (n-C18:1) | periplasm | - | - | -
Lysophospholipase L1 (2-acylglycerophosphotidate, n-C18:1) (periplasm) | 1-octadec-11-enoyl-sn-glycerol 3-phosphate + H2O → Glycerol 3-phosphate + H+ + Octadecenoate (n-C18:1) | periplasm | - | WP_187428983.1 | -
Phospholipase A2 (phosphatidylethanolamine, n-C16:0) (periplasm) | H2O + Phosphatidylethanolamine (dihexadecanoyl, n-C16:0) → 1-Acyl-sn-glycero-3-phosphoethanolamine (n-C16:0) + H+ + Hexadecanoate (n-C16:0) | periplasm | - | - | -
Lysophospholipase L1 (2-acylglycerophosphoethanolamine, n-C16:0) (periplasm) | 1-Acyl-sn-glycero-3-phosphoethanolamine (n-C16:0) + H2O → Sn-Glycero-3-phosphoethanolamine + H+ + Hexadecanoate (n-C16:0) | periplasm | - | WP_187428983.1 | -

Genes: WP_187429214.1, WP_187431691.1, WP_187430760.1, WP_187430902.1, WP_187431330.1, WP_187430057.1, WP_187430500.1, WP_187430923.1, WP_187428504.1, WP_187430362.1, WP_187428064.1, WP_187429714.1, WP_187428983.1, WP_187429628.1, WP_187431875.1, WP_187431069.1, WP_187428691.1, WP_187428690.1